One subsystem of Path2Models BMID000000142831, a genome-scale metabolic model of Providencia stuartii (strain MRSN 2154): 5 reactions and 10 genes.
The model assigns no subsystems; reactions are grouped by the KEGG pathway of their KEGG reaction, so a group may be only a fragment of its pathway. Arrows are two-way because the pipeline did not curate directions.

reaction | equation | compartment | EC | gene rule | PMID
(S)-3-Hydroxybutanoyl-CoA hydro-lyase | H2O + crotonoyl-CoA(4-) <=> (S)-3-hydroxybutanoyl-CoA(4-) | intracellular | 4.2.1.-, 4.2.1.116, 4.2.1.17, 4.2.1.55 | S70_02675 or S70_07695 or S70_09360 | -
(S)-3-Hydroxybutanoyl-CoA:NADP+ oxidoreductase | H(+) + acetoacetyl-CoA(4-) + NADPH <=> (S)-3-hydroxybutanoyl-CoA(4-) + NADP(+) | intracellular | 1.1.1.157, 1.1.1.35 | S70_09370 or S70_02675 or S70_07695 | -
Succinyl-CoA:acetyl-CoA C-acyltransferase | CoA + 3-oxoadipyl-CoA(5-) <=> acetyl-CoA(4-) + succinyl-CoA(5-) | intracellular | 2.3.1.-, 2.3.1.16, 2.3.1.174 | S70_09380 or S70_02680 or S70_07700 | -
acetaldehyde:NAD+ oxidoreductase (CoA-acetylating) | H(+) + NADH(2-) + acetyl-CoA(4-) <=> CoA + acetaldehyde + NAD(+) | intracellular | 1.2.1.10 | S70_00650 | -
benzene,NADH:oxygene 1,2-oxidoreductase | H(+) + NADH(2-) + benzene + dioxygen <=> cis-1,2-dihydrobenzene-1,2-diol + NAD(+) | intracellular | 1.14.12.3 | S70_19015 or S70_19045 | -

Genes: S70_02675, S70_07695, S70_09360, S70_09380, S70_02680, S70_07700, S70_09370, S70_00650, S70_19015, S70_19045

Subsystem: Benzoate degradation